iNcer (maureencarey/paradigm): tRNA charging
Organism: an organism or community that the file does not name
21 reactions and 2 genes.
The model file names no subsystems; reactions are grouped by the subsystem or pathway that their identifiers have in BiGG, VMH, KEGG or MetaCyc, so a group may be only a fragment of its pathway.

1. Alanyl-tRNA synthetase, EC 6.1.1.7
   L-Alanine + ATP + TRNA(Ala) → L-Alanyl-tRNA(Ala) + AMP + Diphosphate  (cytoplasm)
   MetaNetX MNXR95701

2. Arginyl-tRNA synthetase, EC 6.1.1.19
   L-Arginine + ATP + TRNA(Arg) → AMP + L-Arginyl-tRNA(Arg) + Diphosphate  (cytoplasm)
   KEGG R03646; MetaNetX MNXR95950

3. Lysyl-tRNA synthetase, EC 6.1.1.6
   ATP + L-Lysine + TRNA(Lys) → AMP + L-Lysine-tRNA (Lys) + Diphosphate  (cytoplasm)
   KEGG R03658; MetaNetX MNXR101264

4. Valyl-tRNA synthetase, EC 6.1.1.9
   ATP + TRNA(Val) + L-Valine → AMP + Diphosphate + L-Valyl-tRNA(Val)  (cytoplasm)
   KEGG R03665; MetaNetX MNXR105186

5. Phenylalanyl-tRNA synthetase, EC 6.1.1.20
   ATP + L-Phenylalanine + TRNA(Phe) → AMP + L-Phenylalanyl-tRNA(Phe) + Diphosphate  (cytoplasm)
   KEGG R03660; MetaNetX MNXR102634

6. Cysteinyl-tRNA synthetase, EC 6.1.1.16, 6.1.1.15
   ATP + L-Cysteine + TRNA(Cys) → AMP + L-Cysteinyl-tRNA(Cys) + Diphosphate  (cytoplasm)
   KEGG R03650; MetaNetX MNXR97018

7. Leucyl-tRNA synthetase, EC 6.1.1.4
   ATP + L-Leucine + TRNA(Leu) → AMP + L-Leucyl-tRNA(Leu) + Diphosphate  (cytoplasm)
   KEGG R03657; MetaNetX MNXR101053

8. Methionyl-tRNA synthetase, EC 6.1.1.10
   ATP + L-Methionine + TRNA(Met) → AMP + L-Methionyl-tRNA (Met) + Diphosphate  (cytoplasm)
   KEGG R03659; MetaNetX MNXR101488

9. Threonyl-tRNA synthetase, EC 6.1.1.3
   ATP + L-Threonine + TRNA(Thr) → AMP + Diphosphate + L-Threonyl-tRNA(Thr)  (cytoplasm)
   KEGG R03663; MetaNetX MNXR104848

10. Tryptophanyl-tRNA synthetase, EC 6.1.1.2
   ATP + TRNA(Trp) + L-Tryptophan → AMP + Diphosphate + L-Tryptophanyl-tRNA(Trp)  (cytoplasm)
   KEGG R03664; MetaNetX MNXR104948

11. Asparaginyl-tRNA synthetase, EC 6.1.1.22
   L-Asparagine + ATP + TRNA Asn → AMP + L-Asparaginyl-tRNA(Asn) + Diphosphate  (cytoplasm)
   KEGG R03648; MetaNetX MNXR96064

12. Glutaminyl-tRNA synthetase, EC 6.1.1.18
   ATP + L-Glutamine + TRNA(Gln) → AMP + L-Glutaminyl-tRNA(Gln) + Diphosphate  (cytoplasm)
   KEGG R03652; MetaNetX MNXR100257

13. Glycyl-tRNA synthetase, EC 6.1.1.14
   ATP + Glycine + TRNA(Gly) → AMP + Glycyl-tRNA(Gly) + Diphosphate  (cytoplasm)
   KEGG R03654; MetaNetX MNXR100365

14. Histidyl-tRNA synthetase, EC 6.1.1.21
   ATP + L-Histidine + TRNA(His) → AMP + L-Histidyl-tRNA(His) + Diphosphate  (cytoplasm)
   KEGG R03655; MetaNetX MNXR100643

15. Isoleucyl-tRNA synthetase, EC 6.1.1.5
   ATP + L-Isoleucine + TRNA(Ile) → AMP + L-Isoleucyl-tRNA(Ile) + Diphosphate  (cytoplasm)
   KEGG R03656; MetaNetX MNXR100820

16. Prolyl-tRNA synthetase, EC 6.1.1.15
   ATP + L-Proline + TRNA(Pro) → AMP + Diphosphate + L-Prolyl-tRNA(Pro)  (cytoplasm)
   KEGG R03661; MetaNetX MNXR103208

17. Seryl-tRNA synthetase, EC 6.1.1.11
   ATP + L-Serine + TRNA(Ser) → AMP + Diphosphate + L-Seryl-tRNA(Ser)  (cytoplasm)
   KEGG R03662; MetaNetX MNXR104350

18. Tyrosyl-tRNA synthetase, EC 6.1.1.1
   ATP + TRNA(Tyr) + L-Tyrosine → AMP + Diphosphate + L-Tyrosyl-tRNA(Tyr)  (cytoplasm)
   KEGG R02918; MetaNetX MNXR105001

19. Asparaginyl tRNA synthetase, EC 6.1.1.22
   L-Asparagine + ATP + TRNA Asn → AMP + L-Asparaginyl-tRNA(Asn) + H+ + Diphosphate  (cytoplasm)
   Genes: NCER_100652
   KEGG R03648; MetaNetX MNXR96064

20. Aspartyl-tRNA synthetase, EC 6.1.1.23, 6.1.1.12
   L-Aspartate + ATP + TRNA(Asp) → AMP + L-Aspartyl-tRNA(Asp) + Diphosphate  (cytoplasm)
   Genes: NCER_101190
   KEGG R05577; MetaNetX MNXR96101

21. Seryl-tRNA synthetase (selenocystein), EC 6.1.1.11
   ATP + L-Serine + TRNA(SeCys) → AMP + Diphosphate + L-Seryl-tRNA(Sec)  (cytoplasm)
   MetaNetX MNXR104309

Genes: NCER_100652, NCER_101190